One subsystem of KBase model GCF_001020985.1, a genome-scale metabolic model of Corynebacterium mustelae: 15 reactions and 7 genes.
The model file names no subsystems; reactions are grouped by the subsystem or pathway that their identifiers have in BiGG, VMH, KEGG or MetaCyc, so a group may be only a fragment of its pathway.

1. L-Tyrosine:2-oxoglutarate aminotransferase, EC 2.6.1.1, 2.6.1.5, 2.6.1.57
   2-Oxoglutarate + L-Tyrosine <=> L-Glutamate + p-hydroxyphenylpyruvate  (cytosol)
   Genes: CMUST_RS00670 and CMUST_RS10200

2. Chorismate hydroxymutase, EC 5.4.4.2, 5.4.99.6
   Chorismate <=> Isochorismate  (cytosol)
   Genes: CMUST_RS06945

3. 2-succinyl-5-enolpyruvyl-6-hydroxy-3-cyclohexene-1-carboxylate synthase, EC 2.2.1.9
   2-Oxoglutarate + H+ + Isochorismate => CO2 + 2-Succinyl-5-enolpyruvyl-6-hydroxy-3-cyclohexene-1-carboxylate  (cytosol)
   Genes: CMUST_RS01775

4. 2-succinyl-6-hydroxy-2,4-cyclohexadiene-1-carboxylate synthase, EC 4.2.99.20
   2-Succinyl-5-enolpyruvyl-6-hydroxy-3-cyclohexene-1-carboxylate => Pyruvate + SHCHC  (cytosol)

5. (1R,6R)-6-hydroxy-2-succinylcyclohexa-2,4-diene-1-carboxylate hydrolyase (2-succinylbenzoate-forming), EC 4.2.1.113
   SHCHC => H2O + Succinylbenzoate  (cytosol)
   Genes: CMUST_RS01750

6. O-Succinylbenzoate:CoA ligase (AMP-forming), EC 6.2.1.26
   ATP + CoA + Succinylbenzoate => PPi + AMP + H+ + Succinylbenzoyl-CoA  (cytosol)
   Genes: CMUST_RS01740

7. O-Succinylbenzoyl-CoA 1,4-dihydroxy-2-naphthoate-lyase, EC 4.1.3.36
   Succinylbenzoyl-CoA => CoA + 1-4-Dihydroxy-2-naphthoate  (cytosol)
   Genes: CMUST_RS01745

8. 4-(2-carboxyphenyl)-4-oxobutanoyl-CoA dehydratase (cyclizing), EC 4.1.3.36
   H+ + Succinylbenzoyl-CoA => H2O + 1,4-Dihydroxy-2-naphthoyl-CoA  (cytosol)
   Genes: CMUST_RS01745

9. rxn03397_c0, EC 2.1.1.201
   S-Adenosyl-L-methionine + 2-Octaprenyl-6-methoxy-1,4-benzoquinone => S-Adenosyl-homocysteine + H+ + 2-Octaprenyl-3-methyl-6-methoxy-1,4-benzoquinone  (cytosol)

10. 2-Octaprenyl-3-methyl-6-methoxy-1,4-benzoquinone ,NADPH2:oxygen oxidoreductase, EC 1.14.13.-
   NADPH + O2 + H+ + 2-Octaprenyl-3-methyl-6-methoxy-1,4-benzoquinone => H2O + NADP + 2-Octaprenyl-3-methyl-5-hydroxy-6-methoxy-1,4-benzoquinone  (cytosol)

11. 3-demethylubiquinone-9 3-o-methyltransferase, EC 2.1.1.64
   S-Adenosyl-L-methionine + 2-Octaprenyl-3-methyl-5-hydroxy-6-methoxy-1,4-benzoquinone => S-Adenosyl-homocysteine + H+ + Ubiquinone-8  (cytosol)

12. S-adenosyl-L-methionine:3-(all-trans-octaprenyl)benzene-1,2-diol 2-O-methyltransferase, EC 2.1.1.222
   S-Adenosyl-L-methionine + 2-Octaprenyl-6-hydroxyphenol => S-Adenosyl-homocysteine + H+ + 2-Octaprenyl-6-methoxyphenol  (cytosol)

13. chorismate pyruvate-lyase (4-hydroxybenzoate-forming), EC 4.1.3.40
   Chorismate => Pyruvate + 4-Hydroxybenzoate  (cytosol)

14. all-trans-octaprenyl-diphosphate:4-hydroxybenzoate 3-octaprenyltransferase, EC 2.5.1.-, 2.5.1.39
   4-Hydroxybenzoate + Farnesylfarnesylgeraniol => PPi + H+ + 3-Octaprenyl-4-hydroxybenzoate  (cytosol)

15. 3-octaprenyl-4-hydroxybenzoate carboxy-lyase, EC 4.1.1.-
   H+ + 3-Octaprenyl-4-hydroxybenzoate => CO2 + 2-Octaprenylphenol  (cytosol)

Genes: CMUST_RS01745, CMUST_RS00670, CMUST_RS10200, CMUST_RS01775, CMUST_RS01740, CMUST_RS06945, CMUST_RS01750

Subsystem: Ubiquinone and other terpenoid-quinone biosynthesis